ARA (lmarmiesse/TIMViz): extended VTC2 cycle
Organism: Arabidopsis thaliana
3 reactions and 3 genes.

1. RXN-1882, EC 5.1.3.18
   GDP-α-D-mannose → GDP-L-galactose  (cytosol)
   Genes: GQT-2356 or GME or GQT-2356 or GME or GQT-2356 or GME or GQT-2356 or GME

2. RXN4FS-13
   α-D-glucose 1-phosphate + GDP-L-galactose → GDP-α-D-glucose + α-L-galactose-1-phosphate  (cytosol)
   Genes: VTC2

3. RXN4FS-14
   GDP-α-D-glucose → GDP-α-D-mannose  (cytosol)